# Cardiolipin Biosynthesis CL(10:0/15:0/a-17:0/20:0) (SMP0177983)

Organism: Homo sapiens
Category: Metabolite Pathway / Metabolic

## Summary
Cardiolipin (CL) is an important component of the inner mitochondrial membrane where it constitutes about 20% of the total lipid composition. It is essential for the optimal function of numerous enzymes that are involved in mitochondrial energy metabolism (Wikipedia). Cardiolipin biosynthesis occurs mainly in the mitochondria, but there also exists an alternative synthesis route for CDP-diacylglycerol that takes place in the endoplasmic reticulum. This second route may supplement this pathway. All membrane-localized enzymes are coloured dark green in the image. First, dihydroxyacetone phosphate (or glycerone phosphate) from glycolysis is used by the cytosolic enzyme glycerol-3-phosphate dehydrogenase [NAD(+)] to synthesize sn-glycerol 3-phosphate. Second, the mitochondrial outer membrane enzyme glycerol-3-phosphate acyltransferase esterifies an acyl-group to the sn-1 position of sn-glycerol 3-phosphate to form 1-acyl-sn-glycerol 3-phosphate (lysophosphatidic acid or LPA). Third, the enzyme 1-acyl-sn-glycerol-3-phosphate acyltransferase converts LPA into phosphatidic acid (PA or 1,2-diacyl-sn-glycerol 3-phosphate) by esterifying an acyl-group to the sn-2 position of the glycerol backbone. PA is then transferred to the inner mitochondrial membrane to continue cardiolipin synthesis. Fourth, magnesium-dependent phosphatidate cytidylyltransferase catalyzes the conversion of PA into CDP-diacylglycerol. Fifth, CDP-diacylglycerol--glycerol-3-phosphate 3-phosphatidyltransferase synthesizes phosphatidylglycerophosphate (PGP). Sixth, phosphatidylglycerophosphatase and protein-tyrosine phosphatase dephosphorylates PGP to form phosphatidylglycerol (PG). Last, cardiolipin synthase catalyzes the synthesis of cardiolipin by transferring a phosphatidyl group from a second CDP-diacylglycerol to PG. It requires a divalent metal cation cofactor.

## References
PMID 16678169, PMID 21173190, PMID 22409430, PMID 18238778, PMID 24549054, PMID 7772607, PMID 14702039, PMID 17974005